Triacylglycerol Degradation TG(18:1(9Z)/22:0/18:1(11Z)) (SMP0012879, PW013742)

Organism: Arabidopsis thaliana
Category: Metabolite Pathway / Metabolic

Description
In higher plants, the primary seed storage reserve is triacylglycerol rather than carbohydrates. Thus, triacylglycerol degradation is an important pathway from which plants obtain energy for growth. First, triacylglycerol lipase, an enzyme localized to the oil body (storage vacuole) membrane, catalyzes the conversion of a triglyceride into a 1,2-diglyceride. Second, the predicted enzyme diglyceride lipase (coloured orange in the image) is theorized to catalyze the conversion of a 1,2-diglyceride iinto a 2-acylglycerol. Third, a 2-acylglycerol is spontaneously converted into a 1-monoglyceride. Fourth, acylhydrolase catalyzes the conversion of a 1-monoglyceride into glycerol. Fifth, glycerol kinase catalyzes the conversion of glycerol into glycerol 3-phosphate. Sixth, glycerol-3-phosphate dehydrogenase (coloured dark green in the image), localized to the mitochondrial inner membrane, catalyzes the conversion of glycerol 3-phosphate into glycerone phosphate.

Proteins
glycerol kinase (NHO1, Q9M8L4); acylhydrolase (DSEL, O49523); glycerol 3-phosphate transporter (?, Z0Z000); glycerol-3-phosphate dehydrogenase (SDP6, Q9SS48); diglyceride lipase (?, Z0Z000); triacylglycerol lipase (SDP1, Q9LZA6)

Metabolites
Adenosine diphosphate; Adenosine triphosphate; Behenic acid; DG(18:1(9Z)/22:0/0:0); Glycerol; Glycerol 3-phosphate; Glycerone phosphate; Hydrogen Ion; MG(0:0/22:0/0:0); MG(22:0/0:0/0:0); Oleic acid; TG(18:1(9Z)/22:0/18:1(11Z)); Water; an electron-transfer quinone; cis-Vaccenic acid; electron-transfer quinol

Reactions
1. Water + TG(18:1(9Z)/22:0/18:1(11Z)) => Hydrogen Ion + cis-Vaccenic acid + DG(18:1(9Z)/22:0/0:0); catalysed by triacylglycerol lipase (SDP1); EC 3.1.1.3
2. Water + DG(18:1(9Z)/22:0/0:0) => MG(0:0/22:0/0:0) + Oleic acid + Hydrogen Ion; catalysed by diglyceride lipase (?); EC 3.1.1.34/3.1.1.79
3. MG(0:0/22:0/0:0) => MG(22:0/0:0/0:0); spontaneous
4. Water + MG(22:0/0:0/0:0) => Glycerol + Hydrogen Ion + Behenic acid; catalysed by acylhydrolase (DSEL); EC 3.1.1.23
5. Glycerol + Adenosine triphosphate <=> Adenosine diphosphate + Hydrogen Ion + Glycerol 3-phosphate; catalysed by glycerol kinase (NHO1); EC 2.7.1.30
6. Transport: Glycerol 3-phosphate [Cytosol] => Glycerol 3-phosphate [Mitochondrial Inner Membrane]; transporter: glycerol 3-phosphate transporter (?)
7. Glycerol 3-phosphate + an electron-transfer quinone => Glycerone phosphate + electron-transfer quinol; catalysed by glycerol-3-phosphate dehydrogenase (SDP6); EC 1.1.5.3

Linked pathways
diacylglycerol and triacylglycerol biosynthesis via TG(18:1(9Z)/22:0/18:1(11Z))

References
PMID 22303259, PMID 21477884, PMID 14756771, PMID 12586344, PMID 11130712, PMID 27862469, PMID 11130713